iEco1339_MG1655 (brunopalau/BIO334): Citric Acid Cycle
Organism: Escherichia coli str. K-12 substr. MG1655
13 reactions and 22 genes.

1. fumarate reductase, EC 1.3.99.1
   Fumarate + 2-Demethylmenaquinol 8 -> 2-Demethylmenaquinone 8 + Succinate  (cytosol)
   Genes: frdD and frdC and frdB and frdA

2. succinyl-CoA synthetase (ADP-forming), EC 6.2.1.5
   ATP + Succinate + CoA <-> Succinyl-CoA + Phosphate + ADP  (cytosol)
   Genes: sucC and sucD

3. fumarase, EC 4.2.1.2
   Fumarate + H2O <-> L-Malate  (cytosol)
   Genes: fumA or fumB or fumC

4. malate dehydrogenase, EC 1.1.1.37
   L-Malate + NAD+ <-> H+ + NADH + Oxaloacetate  (cytosol)
   Genes: mdh

5. citrate synthase
   Oxaloacetate + H2O + Acetyl-CoA -> H+ + Citrate + CoA  (cytosol)
   Genes: gltA

6. aconitase (half-reaction A, Citrate hydro-lyase), EC 4.2.1.3
   Citrate <-> H2O + cis-Aconitate  (cytosol)
   Genes: acnA or acnB

7. aconitase (half-reaction B, Isocitrate hydro-lyase), EC 4.2.1.3
   H2O + cis-Aconitate <-> Isocitrate  (cytosol)
   Genes: acnB or acnA

8. isocitrate dehydrogenase (NADP), EC 1.1.1.42
   NADP+ + Isocitrate <-> 2-Oxoglutarate + CO2 + NADPH  (cytosol)
   Genes: icd

9. 2-Oxogluterate dehydrogenase
   NAD+ + 2-Oxoglutarate + CoA -> NADH + CO2 + Succinyl-CoA  (cytosol)
   Genes: lpd and sucA and sucB

10. Citrate lyase, EC 4.1.3.6
   Citrate -> Oxaloacetate + Acetate  (cytosol)
   Genes: citX and citF and citE and citD

11. Malate dehydrogenase (ubiquinone 8 as acceptor), EC 1.1.99.16
   L-Malate + Ubiquinone-8 -> Oxaloacetate + Ubiquinol-8  (cytosol)
   Genes: mqo

12. Malate dehydrogenase (menaquinone 8 as acceptor), EC 1.1.99.16
   L-Malate + Menaquinone 8 -> Menaquinol 8 + Oxaloacetate  (cytosol)
   Genes: mqo

13. fumarate reductase, EC 1.3.99.1
   Fumarate + Menaquinol 8 -> Succinate + Menaquinone 8  (cytosol)
   Genes: frdD and frdC and frdB and frdA

Genes: acnA, acnB, lpd, sucA, sucB, citX, citF, citE, citD, gltA, frdD, frdC, frdB, frdA, fumA, fumB, fumC, icd, mdh, mqo, sucC, sucD